Arginine biosynthesis - Geobacter sulfurreducens KN400
KEGG pathway gsk00220
Organism: Geobacter sulfurreducens KN400 (Prokaryotes > Bacteria > Thermodesulfobacteriota > Geobacter)
The steps and any description are KEGG's general ones. This genome's genes are matched to them by orthology.
Class: Metabolism > Amino acid metabolism

## Ornithine biosynthesis, glutamate => ornithine (module M00028, complete in this genome)
1. L-Glutamate => N-Acetyl-L-glutamate. Acetyl-CoA + L-Glutamate <=> CoA + N-Acetyl-L-glutamate (R00259, EC 2.3.1.1). Catalysed by amino-acid N-acetyltransferase: argA (KN400_2082); glutamate N-acetyltransferase / amino-acid N-acetyltransferase: argJ (KN400_2071).
2. N-Acetyl-L-glutamate => N-Acetyl-L-glutamate 5-phosphate. ATP + N-Acetyl-L-glutamate <=> ADP + N-Acetyl-L-glutamate 5-phosphate (R02649, EC 2.7.2.8). Catalysed by acetylglutamate kinase: argB (KN400_0126).
3. N-Acetyl-L-glutamate 5-phosphate => N-Acetyl-L-glutamate 5-semialdehyde. N-Acetyl-L-glutamate 5-semialdehyde + Orthophosphate + NADP+ <=> N-Acetyl-L-glutamate 5-phosphate + NADPH + H+ (R03443, EC 1.2.1.38). Catalysed by N-acetyl-gamma-glutamyl-phosphate reductase: argC (KN400_2817).
4. N-Acetyl-L-glutamate 5-semialdehyde => N-Acetylornithine. N-Acetylornithine + 2-Oxoglutarate <=> N-Acetyl-L-glutamate 5-semialdehyde + L-Glutamate (R02283, EC 2.6.1.11). Catalysed by acetylornithine/N-succinyldiaminopimelate aminotransferase: argD (KN400_0127).
5. N-Acetylornithine <=> L-Ornithine. N-Acetylornithine + L-Glutamate <=> L-Ornithine + N-Acetyl-L-glutamate (R02282, EC 2.3.1.35). Catalysed by glutamate N-acetyltransferase / amino-acid N-acetyltransferase: argJ.

## Arginine biosynthesis, ornithine => arginine (module M00844, complete in this genome)
1. Carbamoyl phosphate + L-Ornithine => L-Citrulline. Carbamoyl phosphate + L-Ornithine <=> Orthophosphate + L-Citrulline (R01398, EC 2.1.3.3). Catalysed by ornithine carbamoyltransferase: argF (KN400_0128).
2. L-Citrulline + L-Aspartate => N-(L-Arginino)succinate. ATP + L-Citrulline + L-Aspartate <=> AMP + Diphosphate + N-(L-Arginino)succinate (R01954, EC 6.3.4.5). Catalysed by argininosuccinate synthase: argG (KN400_0129).
3. N-(L-Arginino)succinate => L-Arginine + Fumarate. N-(L-Arginino)succinate <=> Fumarate + L-Arginine (R01086, EC 4.3.2.1). Catalysed by argininosuccinate lyase: argH (KN400_0132).

## Ornithine-ammonia cycle (module M00978, partly present)
1. Ammonia => L-Glutamine. ATP + L-Glutamate + Ammonia <=> ADP + Orthophosphate + L-Glutamine (R00253, EC 6.3.1.2). Catalysed by glutamine synthetase: glnA (KN400_1857).
2. L-Glutamine => Carbamoyl phosphate. 2 ATP + L-Glutamine + HCO3- + H2O <=> 2 ADP + Orthophosphate + L-Glutamate + Carbamoyl phosphate (R00575, EC 6.3.5.5). Catalysed by carbamoyl-phosphate synthase large subunit: carB (KN400_1250), KN400_3516; carbamoyl-phosphate synthase small subunit: carA (KN400_1247).
3. Carbamoyl phosphate => L-Citrulline. Reaction R01398 (argF), as in step 1 of module M00844.
4. L-Citrulline => N-(L-Arginino)succinate. Reaction R01954 (argG), as in step 2 of module M00844.
5. N-(L-Arginino)succinate => L-Arginine. Reaction R01086 (argH), as in step 3 of module M00844.
6. L-Arginine => CO2 + Ammonia. Reaction R13308. No gene is listed for this step.

## Further reactions
* L-Glutamate <=> Ammonia. L-Glutamate + NAD+ + H2O <=> 2-Oxoglutarate + Ammonia + NADH + H+ (R00243, EC 1.4.1.2). Catalysed by glutamate dehydrogenase: KN400_1586.
* Ammonia <=> Carbamoyl phosphate. ATP + Ammonia + HCO3- <=> ADP + Carbamoyl phosphate + H2O (R00150, EC 2.7.2.2). Catalysed by carbamate kinase: cpkA (KN400_2432).
* L-Glutamate <=> Ammonia. L-Glutamate + NADP+ + H2O <=> 2-Oxoglutarate + Ammonia + NADPH + H+ (R00248, EC 1.4.1.4). Catalysed by glutamate dehydrogenase (NADP+): gdhA (KN400_1278).
* L-Glutamine => Ammonia. L-Glutamine + H2O <=> L-Glutamate + Ammonia (R00256, EC 3.5.1.2, 6.3.5.5). Catalysed by carbamoyl-phosphate synthase large subunit: carB, KN400_3516; carbamoyl-phosphate synthase small subunit: carA; phosphoribosylformylglycinamidine synthase subunit PurQ / glutaminase: purQ (KN400_1658).
* 2-Oxoglutarate => L-Glutamate. L-Alanine + 2-Oxoglutarate <=> Pyruvate + L-Glutamate (R00258, EC 2.6.1.2). Catalysed by alanine-synthesizing transaminase: KN400_0092.
* 2-Oxoglutarate => L-Glutamate. L-Aspartate + 2-Oxoglutarate <=> Oxaloacetate + L-Glutamate (R00355, EC 2.6.1.1). Catalysed by aspartate aminotransferase: KN400_1216; aspartate aminotransferase: KN400_1039.

## Modules complete in this genome
* Ornithine biosynthesis, glutamate => ornithine (M00028)
* Arginine biosynthesis, ornithine => arginine (M00844)
